One subsystem of AGORA2 Helicobacter pylori Hp A 20, a genome-scale metabolic model of Helicobacter pylori Hp A 20, version 2.01: 9 reactions and 17 genes.
Reactions are grouped by the subsystem they have in other AGORA2 strains.

1. Acetyl-CoA:carbon-dioxide ligase (ADP-forming), EC 6.4.1.2
   Acetyl-CoA + Carboxybiotin-carboxyl-carrier protein → Holocarboxylase (biotin covalent bound to Lys residue of apoC) + Malonyl-CoA  (cytoplasm)
   Genes: AYS74_RS03625 and AYS74_RS05620
   MetaNetX MNXR48676

2. acetate kinase, EC 2.7.2.1
   Acetate + ATP ⇌ Acetyl phosphate + ADP  (cytoplasm)
   Genes: AYS74_RS05385 or WP_000404798.1
   MetaNetX MNXR390

3. phosphotransacetylase, EC 2.3.1.8
   Acetyl-CoA + phosphate ⇌ Acetyl phosphate + CoA  (cytoplasm)
   Genes: WP_001191462.1 or AYS74_RS05390
   MetaNetX MNXR4502

4. Acyl-CoA hydrolase
   Acyl coenzyme A + H2O ⇌ R total + CoA + 2 H+  (cytoplasm)
   Genes: AYS74_RS05305

5. (R)-Acetoin racemase
   (R)-Acetoin ⇌ (S)-Acetoin  (cytoplasm)
   Genes: WP_000861421.1 or AYS74_RS00060

6. (S)-alpha-hydroxyglutarate dehydrogenase
   NAD+ + (S)-2-Hydroxyglutarate ⇌ 2-Oxoglutarate + H+ + NADH  (cytoplasm)
   Genes: WP_000285068.1

7. alcohol dehydrogenase (glycerol), EC 1.1.1.1
   D-Glyceraldehyde + H+ + NADH ⇌ Glycerol + NAD+  (cytoplasm)
   Genes: AYS74_RS00015 or AYS74_RS02870
   MetaNetX MNXR68334

8. Pyruvate-flavodoxin oxidoreductase (EC 1.2.7.-), EC 1.2.7.1
   Acetyl-CoA + CO2 + Reduced ferredoxin ⇌ CoA + Oxidized ferredoxin + H+ + Pyruvate  (cytoplasm)
   Genes: AYS74_RS02850 or AYS74_RS02835 or AYS74_RS02840 or AYS74_RS02845
   MetaNetX MNXR84837

9. 2-aceto-2-hydroxybutanoate synthase, EC 2.2.1.6
   2-Oxobutanoate + H+ + Pyruvate → (S)-2-Aceto-2-hydroxybutanoate + CO2  (cytoplasm)
   Genes: WP_000751284.1
   MetaNetX MNXR76182

Genes: AYS74_RS03625, AYS74_RS05620, WP_000751284.1, AYS74_RS05385, WP_000404798.1, AYS74_RS05305, WP_000861421.1, AYS74_RS00060, WP_000285068.1, AYS74_RS00015, AYS74_RS02870, AYS74_RS02850, AYS74_RS02835, AYS74_RS02840, AYS74_RS02845, WP_001191462.1, AYS74_RS05390

Subsystem: Pyruvate metabolism